Path2Models BMID000000140904: Arginine and proline metabolism
Organism: Rickettsia rickettsii str. Brazil
7 reactions and 4 genes.
The model assigns no subsystems; reactions are grouped by the KEGG pathway of their KEGG reaction, so a group may be only a fragment of its pathway. Arrows are two-way because the pipeline did not curate directions.

- H(+) + L-glutamine zwitterion + ADP + phosphate ⇌ NH4(+) + ATP + L-glutamate in the intracellular. L-Glutamate:ammonia ligase (ADP-forming) (EC 6.3.1.2), encoded by RPN_03140.
- H2O + NAD(+) + L-glutamate ⇌ H(+) + NADH(2-) + NH4(+) + 2-oxoglutarate in the intracellular. L-glutamate:NAD+ oxidoreductase (deaminating) (EC 1.4.1.2, 1.4.1.3, 1.4.1.4), encoded by RPN_00540 or RPN_06205.
- 2-oxoglutarate + 4-hydroxy-L-glutamate(1-) ⇌ L-glutamate + D-4-hydroxy-2-oxoglutarate in the intracellular. L-erythro-4-hydroxyglutamate:2-oxoglutarate aminotransferase (EC 2.6.1.1, 2.6.1.23), encoded by RPN_06205.
- 4-hydroxy-L-glutamate(1-) + oxaloacetate ⇌ D-4-hydroxy-2-oxoglutarate + D-aspartate(1-) in the intracellular. D-Aspartate:2-oxoglutarate aminotransferase (EC 2.6.1.21), encoded by RPN_06205.
- H2O + L-glutamine zwitterion ⇌ NH4(+) + L-glutamate in the intracellular. L-Glutamine amidohydrolase (EC 1.4.1.13, 1.4.7.1, 3.5.1.2, 3.5.1.38, 4.3.3.6, 6.3.5.4, 6.3.5.5), encoded by RPN_03140.
- H2O + NADP(+) + L-glutamate ⇌ H(+) + NH4(+) + 2-oxoglutarate + NADPH in the intracellular. L-Glutamate:NADP+ oxidoreductase (deaminating) (EC 1.4.1.13, 1.4.1.2, 1.4.1.3, 1.4.1.4), encoded by RPN_00540 or RPN_06205.
- ATP + N-acetyl-L-glutamate(2-) ⇌ N-acetyl-L-gamma-glutamyl phosphate(3-) + ADP in the intracellular. ATP:N-acetyl-L-glutamate 5-phosphotransferase (EC 2.7.2.8), encoded by RPN_06100.

Genes: RPN_00540, RPN_06205, RPN_03140, RPN_06100